A KEGG organism pathway
Organism: Pseudomonas protegens Cab57 (Prokaryotes > Bacteria > other Gammaproteobacteria > Pseudomonas)
Projected from a reference pathway through KEGG orthologs, so not all of it need apply to this organism.

Reaction sequence 1 (genes listed for only part of it):
1) Oxaloacetate + Propanoyl-CoA <=> 2-Methylcitrate. 2-Methylcitrate + CoA <=> Propanoyl-CoA + Oxaloacetate + H2O (R00931, EC 2.3.3.5). Catalysed by 2-methylcitrate synthase: PPC_1906.
2) 2-Methylcitrate => 2-Methyl-trans-aconitate. 2-Methylcitrate <=> 2-Methyl-trans-aconitate + H2O (R11263, EC 4.2.1.117). Catalysed by 2-methylcitrate dehydratase (2-methyl-trans-aconitate forming): PPC_1907.
3) 2-Methyl-trans-aconitate <=> (Z)-But-2-ene-1,2,3-tricarboxylate (R11264, EC 5.3.3.-). Catalysed by 2-methylaconitate isomerase: prpF (PPC_1908).
  Alternative to steps 2-3: 2-Methylcitrate => (Z)-But-2-ene-1,2,3-tricarboxylate. 2-Methylcitrate <=> (Z)-But-2-ene-1,2,3-tricarboxylate + H2O (R04424, EC 4.2.1.79). Catalysed by 2-methylcitrate dehydratase: PPC_1909.
4) (Z)-But-2-ene-1,2,3-tricarboxylate <=> (2S,3R)-3-Hydroxybutane-1,2,3-tricarboxylate. (2S,3R)-3-Hydroxybutane-1,2,3-tricarboxylate <=> (Z)-But-2-ene-1,2,3-tricarboxylate + H2O (R04425, EC 4.2.1.99). Catalysed by aconitate hydratase 2 / 2-methylisocitrate dehydratase: PPC_2682.
5) (2S,3R)-3-Hydroxybutane-1,2,3-tricarboxylate <=> Succinate. (2S,3R)-3-Hydroxybutane-1,2,3-tricarboxylate <=> Pyruvate + Succinate (R00409, EC 4.1.3.30). Catalysed by methylisocitrate lyase: PPC_1905.
6) Succinate => Fumarate. Quinone + Succinate <=> Hydroquinone + Fumarate (R02164, EC 1.3.5.1). Catalysed by succinate dehydrogenase flavoprotein subunit: sdhA (PPC_1770); succinate dehydrogenase iron-sulfur subunit: sdhB (PPC_1771); succinate dehydrogenase cytochrome b subunit: PPC_1768; succinate dehydrogenase membrane anchor subunit: PPC_1769.
7) Fumarate => (S)-Malate. (S)-Malate <=> Fumarate + H2O (R01082, EC 4.2.1.2). Catalysed by fumarate hydratase, class I: PPC_4809; fumarate hydratase, class II: fumC (PPC_0942), fumC_2 (PPC_2158), PPC_4438.
8) (S)-Malate => Oxaloacetate. Reaction R00342 or R00361. No gene is listed for this step.

Further reactions:
  Propanoyl-CoA <=> Propenoyl-CoA. Electron-transferring flavoprotein + Propanoyl-CoA <=> Reduced electron-transferring flavoprotein + Propenoyl-CoA (R04432, EC 1.3.8.1). Catalysed by butyryl-CoA dehydrogenase: PPC_3093.
  Propenoyl-CoA <=> 3-Hydroxypropionyl-CoA. 3-Hydroxypropionyl-CoA <=> Propenoyl-CoA + H2O (R03045, EC 4.2.1.17). Catalysed by enoyl-CoA hydratase: PPC_3092; 3-hydroxyacyl-CoA dehydrogenase / enoyl-CoA hydratase / 3-hydroxybutyryl-CoA epimerase: PPC_1884; 3-hydroxyacyl-CoA dehydrogenase / enoyl-CoA hydratase / 3-hydroxybutyryl-CoA epimerase / enoyl-CoA isomerase: fadB (PPC_2011).
  3-Oxopropanoate => Acetyl-CoA. 3-Oxopropanoate + CoA + NAD+ <=> Acetyl-CoA + CO2 + NADH + H+ (R00705, EC 1.2.1.18, 1.2.1.27). Catalysed by malonate-semialdehyde dehydrogenase (acetylating) / methylmalonate-semialdehyde dehydrogenase: mmsA2 (PPC_0750), mmsA (PPC_0760).
  3-Oxopropanoate => Acetyl-CoA. 3-Oxopropanoate + CoA + NADP+ <=> Acetyl-CoA + CO2 + NADPH + H+ (R00706, EC 1.2.1.18). Catalysed by malonate-semialdehyde dehydrogenase (acetylating) / methylmalonate-semialdehyde dehydrogenase: mmsA2, mmsA.
  Propanoyl-CoA <=> Propionyladenylate. Propionyladenylate + CoA <=> AMP + Propanoyl-CoA (R00926, EC 6.2.1.1). Catalysed by acetyl-CoA synthetase: acsA_2 (PPC_5258), acsA2 (PPC_4626), PPC_3096.
  Propionyladenylate <=> Propanoate. ATP + Propanoate <=> Diphosphate + Propionyladenylate (R01354, EC 6.2.1.1). Catalysed by acetyl-CoA synthetase: acsA_2, acsA2, PPC_3096.
  Propanoate <=> Propanoyl-CoA. ATP + Propanoate + CoA <=> ADP + Orthophosphate + Propanoyl-CoA (R00920, EC 6.2.1.13). Catalysed by acetate---CoA ligase (ADP-forming): PPC_2760.
  Propanoyl phosphate <=> Propanoyl-CoA. Propanoyl-CoA + Orthophosphate <=> Propanoyl phosphate + CoA (R00921, EC 2.3.1.8). Catalysed by phosphate acetyltransferase: PPC_0973.
  Thiamin diphosphate + 2-Oxobutanoate => 2-(alpha-Hydroxypropyl)thiamine diphosphate. 2-Oxobutanoate + Thiamin diphosphate <=> 2-(alpha-Hydroxypropyl)thiamine diphosphate + CO2 (R10996, EC 1.2.4.4). Catalysed by 2-oxoisovalerate dehydrogenase E1 component subunit alpha: bkdA1 (PPC_2578); 2-oxoisovalerate dehydrogenase E1 component subunit beta: bkdA2 (PPC_2577).
  2-(alpha-Hydroxypropyl)thiamine diphosphate + Enzyme N6-(lipoyl)lysine <=> Enzyme N6-(S-propyldihydrolipoyl)lysine + Thiamin diphosphate (R10997, EC 1.2.4.4). Catalysed by 2-oxoisovalerate dehydrogenase E1 component subunit alpha: bkdA1; 2-oxoisovalerate dehydrogenase E1 component subunit beta: bkdA2.
  Enzyme N6-(S-propyldihydrolipoyl)lysine => Enzyme N6-(dihydrolipoyl)lysine + Propanoyl-CoA. Propanoyl-CoA + Enzyme N6-(dihydrolipoyl)lysine <=> CoA + Enzyme N6-(S-propyldihydrolipoyl)lysine (R10998, EC 2.3.1.168). Catalysed by 2-oxoisovalerate dehydrogenase E2 component (dihydrolipoyl transacylase): PPC_2576.
  Enzyme N6-(dihydrolipoyl)lysine => Enzyme N6-(lipoyl)lysine. Enzyme N6-(dihydrolipoyl)lysine + NAD+ <=> Enzyme N6-(lipoyl)lysine + NADH + H+ (R07618, EC 1.8.1.4). Catalysed by dihydrolipoyl dehydrogenase: PPC_2575, lpdA_2 (PPC_0281), lpdA_1 (PPC_1774).
  Propenoyl-CoA => Propanoyl-CoA. Propanoyl-CoA + NADP+ <=> Propenoyl-CoA + NADPH + H+ (R00919, EC 1.3.1.-). Catalysed by acrylyl-CoA reductase (NADPH): PPC_2479.
  3-Oxopropanoate <=> beta-Alanine. L-Alanine + 3-Oxopropanoate <=> Pyruvate + beta-Alanine (R00907, EC 2.6.1.18). Catalysed by beta-alanine--pyruvate transaminase: PPC_0749, PPC_0845.
  beta-Alanine <=> 3-Oxopropanoate. beta-Alanine + 2-Oxoglutarate <=> 3-Oxopropanoate + L-Glutamate (R00908, EC 2.6.1.19). Catalysed by 4-aminobutyrate aminotransferase / (S)-3-amino-2-methylpropionate transaminase / 5-aminovalerate transaminase: PPC_4893.
  Acetyl-CoA => Malonyl-CoA. ATP + Acetyl-CoA + HCO3- <=> ADP + Orthophosphate + Malonyl-CoA (R00742, EC 6.4.1.2). Catalysed by acetyl-CoA carboxylase, biotin carboxylase subunit: accC (PPC_4653), PPC_0685; acetyl-CoA carboxylase carboxyl transferase subunit alpha: accA (PPC_1230); acetyl-CoA carboxylase carboxyl transferase subunit beta: accD (PPC_2090); acetyl-CoA carboxylase biotin carboxyl carrier protein: PPC_0686, PPC_4654.
  (S)-Methylmalonate semialdehyde => Propanoyl-CoA. (S)-Methylmalonate semialdehyde + CoA + NAD+ <=> Propanoyl-CoA + CO2 + NADH + H+ (R00935, EC 1.2.1.27). Catalysed by malonate-semialdehyde dehydrogenase (acetylating) / methylmalonate-semialdehyde dehydrogenase: mmsA2, mmsA.
  Succinate <=> Succinyl-CoA. ATP + Succinate + CoA <=> ADP + Orthophosphate + Succinyl-CoA (R00405, EC 6.2.1.5). Catalysed by succinyl-CoA synthetase alpha subunit: PPC_1776; succinyl-CoA synthetase beta subunit: sucC (PPC_1775).
  Glycerone phosphate => Methylglyoxal. Glycerone phosphate <=> Methylglyoxal + Orthophosphate (R01016, EC 4.2.3.3). Catalysed by methylglyoxal synthase: mgsA (PPC_4726).

Compounds on the reference map, across all species:
Acetyl-CoA; Succinate; Thiamin diphosphate; Malonyl-CoA; Succinyl-CoA; beta-Alanine; Propanoyl-CoA; 2-Oxobutanoate; Glycerone phosphate; Propanoate; (S)-Lactate; 3-Oxopropanoate; (S)-Lactaldehyde; Propanal; Acrylic acid; Methylglyoxal; Propane-1,2-diol; (S)-Methylmalonyl-CoA; Propynoate; Lactoyl-CoA; Propenoyl-CoA; 3-Hydroxypropanoate; (R)-Methylmalonyl-CoA; Methylmalonate; 2-Methylcitrate; beta-Alanyl-CoA; Propanoyl phosphate; (Z)-But-2-ene-1,2,3-tricarboxylate; (2S,3R)-3-Hydroxybutane-1,2,3-tricarboxylate; Hydroxyacetone; 3-Hydroxypropionyl-CoA; Propane-1-ol; Propionyladenylate; 2-Hydroxybutanoic acid; 3-Oxopropionyl-CoA; (S)-Methylmalonate semialdehyde; Enzyme N6-(lipoyl)lysine; Enzyme N6-(dihydrolipoyl)lysine; 2-(alpha-Hydroxypropyl)thiamine diphosphate; Enzyme N6-(S-propyldihydrolipoyl)lysine; 2-Methyl-trans-aconitate

Name of this pathway: Propanoate metabolism - Pseudomonas protegens Cab57
KEGG pathway ppro00640
Class: Metabolism > Carbohydrate metabolism

Modules complete in this genome:
  Methylcitrate cycle (M00982)

Related pathways:
  Glycolysis / Gluconeogenesis; Citrate cycle (TCA cycle); Glycine, serine and threonine metabolism; Cysteine and methionine metabolism; Valine, leucine and isoleucine degradation; beta-Alanine metabolism; Pyruvate metabolism; C5-Branched dibasic acid metabolism; Pantothenate and CoA biosynthesis
